# Thiamine metabolism - Campylobacter coli FB1
KEGG pathway ccof00730
Organism: Campylobacter coli FB1 (Prokaryotes > Bacteria > Campylobacterota > Campylobacter)
Derived from the reference map by orthology, which does not show that the pathway is active here.
Class: Metabolism > Metabolism of cofactors and vitamins

[Thiamine biosynthesis, prokaryotes, AIR (+ DXP/tyrosine) => TMP/TPP (module M00127, partly present)]
1) Sulfur-carrier protein => Adenylyl-[sulfur-carrier protein]. Sulfur-carrier protein + ATP <=> Adenylyl-[sulfur-carrier protein] + Diphosphate (R07459, EC 2.7.7.73). Catalysed by sulfur carrier protein ThiS adenylyltransferase: moeZ (VC76_05090).
2) Adenylyl-[sulfur-carrier protein] => Thiocarboxy-[sulfur-carrier protein]. Reaction R07461. No gene is listed for this step.
3) New starting compound: L-Tyrosine => Iminoglycine. L-Tyrosine + S-Adenosyl-L-methionine + Reduced acceptor <=> Iminoglycine + 4-Cresol + 5'-Deoxyadenosine + L-Methionine + Acceptor (R10246, EC 4.1.99.19). Catalysed by 2-iminoacetate synthase: thiH (VC76_05080).
4) 1-Deoxy-D-xylulose 5-phosphate + Iminoglycine + Thiocarboxy-[sulfur-carrier protein] => 2-[(2R,5Z)-2-Carboxy-4-methylthiazol-5(2H)-ylidene]ethyl phosphate. 1-Deoxy-D-xylulose 5-phosphate + Iminoglycine + Thiocarboxy-[sulfur-carrier protein] <=> 2-[(2R,5Z)-2-Carboxy-4-methylthiazol-5(2H)-ylidene]ethyl phosphate + Sulfur-carrier protein + 2 H2O (R10247, EC 2.8.1.10). Catalysed by thiazole synthase: thiG (VC76_05085).
5) 2-[(2R,5Z)-2-Carboxy-4-methylthiazol-5(2H)-ylidene]ethyl phosphate => 2-(2-Carboxy-4-methylthiazol-5-yl)ethyl phosphate. Reaction R09977. No gene is listed for this step.
6) New starting compound: Aminoimidazole ribotide => 4-Amino-2-methyl-5-(phosphooxymethyl)pyrimidine. Aminoimidazole ribotide + S-Adenosyl-L-methionine <=> 4-Amino-2-methyl-5-(phosphooxymethyl)pyrimidine + 5'-Deoxyadenosine + L-Methionine + Formate + CO (R03472, EC 4.1.99.17). Catalysed by phosphomethylpyrimidine synthase: thiC (VC76_02370).
7) 4-Amino-2-methyl-5-(phosphooxymethyl)pyrimidine => 4-Amino-5-hydroxymethyl-2-methylpyrimidine diphosphate. ATP + 4-Amino-2-methyl-5-(phosphooxymethyl)pyrimidine <=> ADP + 4-Amino-5-hydroxymethyl-2-methylpyrimidine diphosphate (R04509, EC 2.7.4.7). Catalysed by hydroxymethylpyrimidine/phosphomethylpyrimidine kinase: thiD (VC76_05305).
8) 4-Amino-5-hydroxymethyl-2-methylpyrimidine diphosphate + 2-(2-Carboxy-4-methylthiazol-5-yl)ethyl phosphate => Thiamin monophosphate. 4-Amino-5-hydroxymethyl-2-methylpyrimidine diphosphate + 2-(2-Carboxy-4-methylthiazol-5-yl)ethyl phosphate <=> Thiamin monophosphate + Diphosphate + CO2 (R10712, EC 2.5.1.3). Catalysed by thiamine-phosphate pyrophosphorylase: tenI (VC76_05075), thiE (VC76_05300).
9) Thiamin monophosphate => Thiamin diphosphate. ATP + Thiamin monophosphate <=> ADP + Thiamin diphosphate (R00617, EC 2.7.4.16). Catalysed by thiamine-monophosphate kinase: thiL (VC76_07200).

[Thiamine salvage pathway, HMP/HET => TMP (module M00899, partly present)]
1) 5-(2-Hydroxyethyl)-4-methylthiazole => 4-Methyl-5-(2-phosphooxyethyl)thiazole. Reaction R04448. No gene is listed for this step.
2) New starting compound: 4-Amino-5-hydroxymethyl-2-methylpyrimidine => 4-Amino-2-methyl-5-(phosphooxymethyl)pyrimidine. ATP + 4-Amino-5-hydroxymethyl-2-methylpyrimidine <=> ADP + 4-Amino-2-methyl-5-(phosphooxymethyl)pyrimidine (R03471, EC 2.7.1.49). Catalysed by hydroxymethylpyrimidine/phosphomethylpyrimidine kinase: thiD.
3) 4-Amino-2-methyl-5-(phosphooxymethyl)pyrimidine => 4-Amino-5-hydroxymethyl-2-methylpyrimidine diphosphate. Reaction R04509 (thiD), as in step 7 of module M00127.
4) 4-Amino-5-hydroxymethyl-2-methylpyrimidine diphosphate + 4-Methyl-5-(2-phosphooxyethyl)thiazole => Thiamin monophosphate. 4-Amino-5-hydroxymethyl-2-methylpyrimidine diphosphate + 4-Methyl-5-(2-phosphooxyethyl)thiazole <=> Diphosphate + Thiamin monophosphate (R03223, EC 2.5.1.3). Catalysed by thiamine-phosphate pyrophosphorylase: tenI, thiE.

[Further reactions]
* Thiamin diphosphate => Thiamin triphosphate. Thiamin diphosphate + ADP <=> Thiamin triphosphate + AMP (R11319, EC 2.7.4.3). Catalysed by adenylate kinase: adk (VC76_03210).
* Thiamine => 4-Amino-5-hydroxymethyl-2-methylpyrimidine + 5-(2-Hydroxyethyl)-4-methylthiazole. Thiamine + H2O <=> 4-Amino-5-hydroxymethyl-2-methylpyrimidine + 5-(2-Hydroxyethyl)-4-methylthiazole + H+ (R02133, EC 3.5.99.2). Catalysed by thiaminase (transcriptional activator TenA): tenA (VC76_02295).
* 4-Amino-5-aminomethyl-2-methylpyrimidine => 4-Amino-5-hydroxymethyl-2-methylpyrimidine. 4-Amino-5-aminomethyl-2-methylpyrimidine + H2O <=> 4-Amino-5-hydroxymethyl-2-methylpyrimidine + Ammonia (R09993, EC 3.5.99.2). Catalysed by thiaminase (transcriptional activator TenA): tenA.
* D-Glyceraldehyde 3-phosphate + Pyruvate => 1-Deoxy-D-xylulose 5-phosphate. Pyruvate + D-Glyceraldehyde 3-phosphate <=> 1-Deoxy-D-xylulose 5-phosphate + CO2 (R05636, EC 2.2.1.7). Catalysed by 1-deoxy-D-xylulose-5-phosphate synthase: dxs (VC76_01695).
* [Enzyme]-cysteine + L-Cysteine => [Enzyme]-S-sulfanylcysteine. [Enzyme]-cysteine + L-Cysteine <=> [Enzyme]-S-sulfanylcysteine + L-Alanine (R07460, EC 2.8.1.7). Catalysed by cysteine desulfurase: nifS (VC76_01255).
